Alanine, aspartate and glutamate metabolism in Lactobacillus acidophilus
Subsystem of Lactobacillus acidophilus strain P2 (Tjmoutinho/Lactobacillus), a genome-scale metabolic model of Lactobacillus acidophilus. It holds 8 reactions and 8 genes.
The model file names no subsystems; reactions are grouped by the subsystem or pathway that their identifiers have in BiGG, VMH, KEGG or MetaCyc, so a group may be only a fragment of its pathway.

reaction | equation | compartment | EC | gene rule | PMID
rxn00509_c: Succinate-semialdehyde:NADP+ oxidoreductase | H2O + NADP + 4-Oxobutanoate => NADPH + Succinate + 2 H+ | cytosol | 1.2.1.16, 1.2.1.79 | 1579__SBML_DOTUSBML_DOT__peg_._977 | -
rxn00345_c: N-Acetyl-L-aspartate amidohydrolase | H2O + N-Acetyl-L-aspartate <=> Acetate + L-Aspartate | cytosol | 3.5.1.15 | 1579__SBML_DOTUSBML_DOT__peg_._1333 | -
rxn00416_c: L-aspartate:L-glutamine amido-ligase (AMP-forming) | H2O + ATP + L-Aspartate + L-Glutamine => PPi + AMP + L-Glutamate + 2 H+ + L-Asparagine | cytosol | 6.3.5.4 | 1579__SBML_DOTUSBML_DOT__peg_._1248 | -
rxn00187_c: L-Glutamate:ammonia ligase (ADP-forming) | ATP + NH3 + L-Glutamate => ADP + Phosphate + L-Glutamine + H+ | cytosol | 6.3.1.2 | 1579__SBML_DOTUSBML_DOT__peg_._1653 | -
rxn00260_c: L-Aspartate:2-oxoglutarate aminotransferase | 2-Oxoglutarate + L-Aspartate <=> L-Glutamate + Oxaloacetate | cytosol | 2.6.1.1 | 1579__SBML_DOTUSBML_DOT__peg_._1502 or 1579__SBML_DOTUSBML_DOT__peg_._1503 | -
rxn00340_c: L-Aspartate:ammonia ligase (AMP-forming) | ATP + NH3 + L-Aspartate => PPi + AMP + 2 H+ + L-Asparagine | cytosol | 6.3.1.1, 6.3.5.4 | 1579__SBML_DOTUSBML_DOT__peg_._630 | -
rxn00508_c: Succinate-semialdehyde:NAD+ oxidoreductase | H2O + NAD + 4-Oxobutanoate => NADH + Succinate + 2 H+ | cytosol | 1.2.1.16, 1.2.1.24 | 1579__SBML_DOTUSBML_DOT__peg_._977 | -
rxn00113_c: Carbon-dioxide:ammonia ligase (ADP-forming,carbamate-phosphorylating) | H2O + 2 ATP + CO2 + NH3 <=> 2 ADP + Phosphate + 3 H+ + Carbamoylphosphate | cytosol | 6.3.4.16, 6.3.4.16- | 1579__SBML_DOTUSBML_DOT__peg_._1179 | -

Genes: 1579__SBML_DOTUSBML_DOT__peg_._977, 1579__SBML_DOTUSBML_DOT__peg_._1248, 1579__SBML_DOTUSBML_DOT__peg_._1333, 1579__SBML_DOTUSBML_DOT__peg_._630, 1579__SBML_DOTUSBML_DOT__peg_._1653, 1579__SBML_DOTUSBML_DOT__peg_._1179, 1579__SBML_DOTUSBML_DOT__peg_._1502, 1579__SBML_DOTUSBML_DOT__peg_._1503